Peptidoglycan biosynthesis in Acinetobacter baumannii strain 405416.6
Subsystem of iCN718 strain model 405416.6, a genome-scale metabolic model of Acinetobacter baumannii strain 405416.6. It holds 11 reactions and 9 genes.

1. UDP-N-acetylmuramoyl-L-alanine synthetase, EC 6.3.2.8
   L-Alanine + ATP C10H12N5O13P3 + UDP-N-acetylmuramate -> ADP C10H12N5O10P2 + H+ + Phosphate + UDP-N-acetylmuramoyl-L-alanine  (cytosol)
   Genes: ABAYE0149

2. UDP-N-acetylmuramoyl-L-alanyl-D-glutamate synthetase, EC 6.3.2.9
   ATP C10H12N5O13P3 + D-Glutamate + UDP-N-acetylmuramoyl-L-alanine -> ADP C10H12N5O10P2 + H+ + Phosphate + UDP-N-acetylmuramoyl-L-alanyl-D-glutamate  (cytosol)
   Genes: ABAYE3524

3. UDP-N-acetylmuramoyl-L-alanyl-D-glutamyl-meso-2,6-diaminopimelate synthetase, EC 6.3.2.13
   Meso-2,6-Diaminoheptanedioate + ATP C10H12N5O13P3 + UDP-N-acetylmuramoyl-L-alanyl-D-glutamate -> ADP C10H12N5O10P2 + H+ + Phosphate + UDP-N-acetylmuramoyl-L-alanyl-D-gamma-glutamyl-meso-2,6-diaminopimelate  (cytosol)
   Genes: ABAYE0283

4. UDP-N-acetylmuramoyl-L-alanyl-D-glutamyl-meso-2,6-diaminopimeloyl-D-alanyl-D-alanine synthetase, EC 6.3.2.10
   D-Alanyl-D-alanine + ATP C10H12N5O13P3 + UDP-N-acetylmuramoyl-L-alanyl-D-gamma-glutamyl-meso-2,6-diaminopimelate -> ADP C10H12N5O10P2 + H+ + Phosphate + UDP-N-acetylmuramoyl-L-alanyl-D-glutamyl-meso-2,6-diaminopimeloyl-D-alanyl-D-alanine  (cytosol)
   Genes: ABAYE0284

5. Phospho-N-acetylmuramoyl-pentapeptide-transferase (meso-2,6-diaminopimelate), EC 2.7.8.13
   Undecaprenyl phosphate + UDP-N-acetylmuramoyl-L-alanyl-D-glutamyl-meso-2,6-diaminopimeloyl-D-alanyl-D-alanine -> Undecaprenyl-diphospho-N-acetylmuramoyl-L-alanyl-D-glutamyl-meso-2,6-diaminopimeloyl-D-alanyl-D-alanine + UMP C9H11N2O9P  (cytosol)
   Genes: ABAYE0285

6. UDP-N-acetylglucosamine-N-acetylmuramyl-(pentapeptide)pyrophosphoryl-undecaprenol N-acetylglucosamine transferase, EC 2.4.1.227
   UDP-N-acetyl-D-glucosamine + Undecaprenyl-diphospho-N-acetylmuramoyl-L-alanyl-D-glutamyl-meso-2,6-diaminopimeloyl-D-alanyl-D-alanine -> H+ + Undecaprenyl-diphospho-N-acetylmuramoyl-(N-acetylglucosamine)-L-ala-D-glu-meso-2,6-diaminopimeloyl-D-ala-D-ala + UDP C9H11N2O12P2  (cytosol)
   Genes: ABAYE0148

7. GLNSP3, EC 6.3.1.2
   ATP C10H12N5O13P3 + Ammonium + Undecaprenyl-diphospho-N-acetylmuramoyl-(N-acetylglucosamine)-L-ala-D-glu-meso-2,6-diaminopimeloyl-D-ala-D-ala -> ADP C10H12N5O10P2 + H+ + Phosphate + Undecaprenyl-diphospho-N-acetylmuramoyl-(N-acetylglucosamine)-L-alanyl-D-glutaminyl-meso-2,6-diaminopimeloyl-D-alanyl-D-alanine  (cytosol)
   Genes: ABAYE1126 or ABAYE1425

8. PPEPTIDO
   Undecaprenyl-diphospho-N-acetylmuramoyl-(N-acetylglucosamine)-L-alanyl-D-glutaminyl-meso-2,6-diaminopimeloyl-D-alanyl-D-alanine -> Ppeptido + Undecaprenyl diphosphate  (cytosol)

9. PEPTIDO
   D-Alanine [cytosol] + Ppeptido [cytosol] -> 0.8 D-Alanine [extracellular space] + 0.9208 Peptido [cytosol]

10. Undecaprenyl-diphosphatase
   H2O + Undecaprenyl diphosphate -> H+ + Phosphate + Undecaprenyl phosphate  (cytosol)
   Genes: ABAYE0716

11. LADMA6
   5 Glycine + Undecaprenyl-diphospho-N-acetylmuramoyl-L-alanyl-D-glutamyl-meso-2,6-diaminopimeloyl-D-alanyl-D-alanine -> Undecaprenyl-diphospho-N-acetylmuramoyl-(N-acetylglucosamine)-L-alanyl-D-glutaminyl-meso-2,6-diaminopimeloyl-D-alanyl-D-alanine  (cytosol)